Cysteine and methionine metabolism in Chlamydia trachomatis
Subsystem of 813.94 (emmamglass/PATHGENN), a genome-scale metabolic model of Chlamydia trachomatis. It holds 6 reactions and 4 genes.
The model file names no subsystems; reactions are grouped by the subsystem or pathway that their identifiers have in BiGG, VMH, KEGG or MetaCyc, so a group may be only a fragment of its pathway.
Identifiers like ctr:CT_376 are KEGG genes, often of other species, which seem to stand in for this genome's matching genes.

1. (R)-2-hydroxyacid:NAD+ oxidoreductase, EC 1.1.1.272, 1.1.1.337
   (2R)-3-Sulfolactate + NAD ⇌ 3-Sulfopyruvate + NADH + H+  (cytosol)
   Genes: ctr:CT_376

2. L-Cysteate:2-oxoglutarate aminotransferase, EC 2.6.1.1
   L-Cysteate + 2-Oxoglutarate ⇌ L-Glutamate + 3-Sulfopyruvate  (cytosol)
   Genes: ctg:E11023_03360

3. 3-Sulfino-L-Alanine:2-Oxoglutarate Aminotransferase, EC 2.6.1.1
   3-Sulfinoalanine + 2-Oxoglutarate ⇌ 3-Sulfinopyruvate + L-Glutamate  (cytosol)
   Genes: ctg:E11023_03360

4. CGT, EC 2.6.1.1, 2.6.1.3
   Mercaptopyruvate + L-Glutamate ⇌ 2-Oxoglutarate + L-Cysteine  (cytosol)
   Genes: ctg:E11023_03360

5. 5-Methyltetrahydrofolate:L-homocysteine S-methyltransferase, EC 2.1.1.13
   Homocysteine + 5-Methyltetrahydrofolate ⇌ L-Methionine + Tetrahydrofolate  (cytosol)
   Genes: daa:AKL17_2636

6. DNA (cytosine-5-)-methyltransferase, EC 2.1.1.37
   DNA cytosine + S-Adenosyl-L-methionine ⇌ DNA 5-methylcytosine + S-Adenosyl-homocysteine + H+  (cytosol)
   Genes: dsw:QR90_05065

Genes: ctr:CT_376, ctg:E11023_03360, daa:AKL17_2636, dsw:QR90_05065